One subsystem of AGORA2 Helicobacter pylori GAM119Bi, a genome-scale metabolic model of Helicobacter pylori GAM119Bi, version 2.01: 3 reactions and 4 genes.
Reactions are grouped by the subsystem they have in other AGORA2 strains.

1. Inositol-1, 4, 5-Trisphosphate 3-Kinase
   ATP + 1D-myo-inositol 1,4,5-trisphosphate(6-) → ADP + H+ + 1D-myo-inositol 1,3,4,5-tetrakisphosphate(8-)  (cytoplasm)
   Genes: WP_001937019.1 or HMPREF1400_RS06355

2. myo-Inositol-hexakisphosphate 6-phosphohydrolase
   H2O + myo-inositol hexakisphosphate(12-) ⇌ myo-inositol 1,3,4,5,6-pentakisphosphate(10-) + phosphate  (cytoplasm)
   Genes: HMPREF1400_RS04775

3. ATP:1-phosphatidyl-1D-myo-inositol-4-phosphate 5-phosphotransferase
   ATP + 1-phosphatidyl-1D-myo-inositol 4-phosphate(3-) ⇌ ADP + H+ + phosphatidylinositol 4,5-bisphosphate  (cytoplasm)
   Genes: WP_001164313.1

Genes: WP_001937019.1, HMPREF1400_RS06355, HMPREF1400_RS04775, WP_001164313.1

Subsystem: Inositol phosphate metabolism